EMBL GEMs Massilibacterium senegalense mt8: Lipids
Organism: Massilibacterium senegalense mt8
6 reactions and 6 genes.
The model file names no subsystems; reactions are grouped by the subsystem or pathway that their identifiers have in BiGG, VMH, KEGG or MetaCyc, so a group may be only a fragment of its pathway.

1. Acetyl CoA C acyltransferase  decanoyl CoA (ACACT5r_1), EC 2.3.1.16
   Acetyl-CoA + Decanoyl CoA ⇌ 3-Oxododecanoyl-CoA + Coenzyme A  (cytosol)
   Genes: WP_062199583.1

2. Acetyl CoA C acyltransferase  dodecanoyl CoA (ACACT6r_1)
   Acetyl-CoA + Dodecanoyl CoA n C120CoA ⇌ 3-Oxotetradecanoyl-CoA + Coenzyme A  (cytosol)
   Genes: WP_062199583.1

3. Acyl CoA dehydrogenase  2 methylbutnoyl CoA (ACOAD20), EC 1.3.99.2
   O2 + 2 2-Methylbutanoyl-CoA → 2 H2O + 2 Trans-2-Methylbut-2-enoyl-CoA  (cytosol)
   Genes: WP_062198984.1 or WP_062199581.1

4. Acyl CoA dehydrogenase  decanoyl CoA (ACOAD4_1), EC 1.1.1, 1.3.99.3
   Nicotinamide adenine dinucleotide + Decanoyl CoA ⇌ Trans-Dec-2-enoyl-CoA + H+ + Nicotinamide adenine dinucleotide - reduced  (cytosol)
   Genes: WP_062200161.1 or WP_062200164.1

5. Acyl CoA dehydrogenase  dodecanoyl CoA (ACOAD5_1)
   Nicotinamide adenine dinucleotide + Dodecanoyl CoA n C120CoA ⇌ H+ + Nicotinamide adenine dinucleotide - reduced + Trans Dodec 2 enoyl CoA  (cytosol)
   Genes: WP_062200161.1 or WP_062200164.1

6. 3 hydroxyacyl CoA dehydrogenase (HACOADr)
   Nicotinamide adenine dinucleotide + 3-Hydroxy-2-methylpropanoate → H+ + Nicotinamide adenine dinucleotide - reduced + S Methylmalonate semialdehyde  (cytosol)
   Genes: WP_062199585.1